One subsystem of Generated from BioCyc Pathway/Genome Database (SystemsBioinformatics/pub-data), a genome-scale metabolic model of Pseudomonas putida KT2440: 3 reactions and 3 genes.
The model file names no subsystems; reactions are grouped by the subsystem or pathway that their identifiers have in BiGG, VMH, KEGG or MetaCyc, so a group may be only a fragment of its pathway.

- ATP + AMP ⇌ 2 ADP in the CCO-CYTOSOL. ATP:AMP phosphotransferase (EC 2.7.4.3), encoded by PP_1506. BIOCYC: ADENYL-KIN-RXN
- IMP + GTP + L-aspartate → adenylo-succinate + GDP + 2 H+ + phosphate in the CCO-CYTOSOL. IMP:L-aspartate ligase (GDP-forming) (EC 6.3.4.4), encoded by PP_4889. BIOCYC: ADENYLOSUCCINATE-SYNTHASE-RXN
- adenylo-succinate → fumarate + AMP in the CCO-CYTOSOL. N6-(1,2-Dicarboxyethyl)AMP AMP-lyase (EC 4.3.2.2), encoded by PP_4016. BIOCYC: AMPSYN-RXN

Genes: PP_4016, PP_1506, PP_4889

Subsystem: PWY-7219, PWY-7229